Cardiolipin Biosynthesis CL(10:0/15:0/i-20:0/21:0) (SMP0599960)

Organism: Rattus norvegicus
Category: Metabolite Pathway / Metabolic
Propagated by homology from SMP0178100

Summary
Cardiolipin (CL) is an important component of the inner mitochondrial membrane where it constitutes about 20% of the total lipid composition. It is essential for the optimal function of numerous enzymes that are involved in mitochondrial energy metabolism (Wikipedia). Cardiolipin biosynthesis occurs mainly in the mitochondria, but there also exists an alternative synthesis route for CDP-diacylglycerol that takes place in the endoplasmic reticulum. This second route may supplement this pathway. All membrane-localized enzymes are coloured dark green in the image. First, dihydroxyacetone phosphate (or glycerone phosphate) from glycolysis is used by the cytosolic enzyme glycerol-3-phosphate dehydrogenase [NAD(+)] to synthesize sn-glycerol 3-phosphate. Second, the mitochondrial outer membrane enzyme glycerol-3-phosphate acyltransferase esterifies an acyl-group to the sn-1 position of sn-glycerol 3-phosphate to form 1-acyl-sn-glycerol 3-phosphate (lysophosphatidic acid or LPA). Third, the enzyme 1-acyl-sn-glycerol-3-phosphate acyltransferase converts LPA into phosphatidic acid (PA or 1,2-diacyl-sn-glycerol 3-phosphate) by esterifying an acyl-group to the sn-2 position of the glycerol backbone. PA is then transferred to the inner mitochondrial membrane to continue cardiolipin synthesis. Fourth, magnesium-dependent phosphatidate cytidylyltransferase catalyzes the conversion of PA into CDP-diacylglycerol. Fifth, CDP-diacylglycerol--glycerol-3-phosphate 3-phosphatidyltransferase synthesizes phosphatidylglycerophosphate (PGP). Sixth, phosphatidylglycerophosphatase and protein-tyrosine phosphatase dephosphorylates PGP to form phosphatidylglycerol (PG). Last, cardiolipin synthase catalyzes the synthesis of cardiolipin by transferring a phosphatidyl group from a second CDP-diacylglycerol to PG. It requires a divalent metal cation cofactor.

References
PMID 15057822, PMID 22673903, PMID 15489334, PMID 15632090